2702.98 (emmamglass/bacterialvaginosis_interactions): Taurine and hypotaurine metabolism
Organism: Gardnerella vaginalis
3 reactions and 2 genes.
The model file names no subsystems; reactions are grouped by the subsystem or pathway that their identifiers have in BiGG, VMH, KEGG or MetaCyc, so a group may be only a fragment of its pathway.
The model names genes by KEGG entries, such as gvh:HMPREF9231_0976. These are probably homologs, not this organism's own genes.

reaction | equation | compartment | EC | gene rule | PMID
rxn34299_c: Acetate Kinase (Ec:2.7.2.1) | ATP + Acetate <=> ADP + Acetylphosphate | cytosol | 2.7.2.1, 2.7.2.15 | gvh:HMPREF9231_0976 | -
rxn34298_c: Acetyl-Coa:Phosphate Acetyltransferase | Phosphate + Acetyl-CoA <=> CoA + Acetylphosphate | cytosol | 2.3.1.8 | gvh:HMPREF9231_0975 | -
rxn01785_c: Cysteamine:oxygen oxidoreductase | Cysteamine + O2 <=> Hypotaurine + H+ | cytosol | 1.13.11.19 | - | -

Genes: gvh:HMPREF9231_0976, gvh:HMPREF9231_0975